A KEGG organism pathway
Organism: Cupriavidus sp. USMAA2-4 (Prokaryotes > Bacteria > Betaproteobacteria > Cupriavidus)
The steps and any description are KEGG's general ones. This genome's genes are matched to them by orthology.

[Reactions]
  UDP-glucose => UDP-glucuronate. UDP-glucose + H2O + 2 NAD+ <=> UDP-glucuronate + 2 NADH + 2 H+ (R00286, EC 1.1.1.22). Catalysed by UDPglucose 6-dehydrogenase: BKK79_05755.
  L-Gulonate <=> L-Gulono-1,4-lactone. L-Gulono-1,4-lactone + H2O <=> L-Gulonate (R02933, EC 3.1.1.17). Catalysed by gluconolactonase: BKK79_22355.
  L-Galactose => L-Galactono-1,4-lactone. L-Galactose + NAD+ <=> L-Galactono-1,4-lactone + NADH + H+ (R07675, EC 1.1.1.122). Catalysed by D-threo-aldose 1-dehydrogenase: BKK79_02325.
  D-Glucuronolactone <=> D-Glucarate. D-Glucuronolactone + NAD+ + 2 H2O <=> D-Glucarate + NADH + H+ (R02957, EC 1.2.1.3). Catalysed by aldehyde dehydrogenase (NAD+): BKK79_02600, BKK79_05990.
  D-Glucarate <=> 5-Dehydro-4-deoxy-D-glucarate. D-Glucarate <=> 5-Dehydro-4-deoxy-D-glucarate + H2O (R02752, EC 4.2.1.40). Catalysed by glucarate dehydratase: BKK79_05375.
  5-Dehydro-4-deoxy-D-glucarate <=> 2,5-Dioxopentanoate. 5-Dehydro-4-deoxy-D-glucarate <=> 2,5-Dioxopentanoate + H2O + CO2 (R02279, EC 4.2.1.41). Catalysed by 5-dehydro-4-deoxyglucarate dehydratase: BKK79_31850.
  2,5-Dioxopentanoate <=> 2-Oxoglutarate. 2,5-Dioxopentanoate + NADP+ + H2O <=> 2-Oxoglutarate + NADPH + H+ (R00264, EC 1.2.1.26, 1.2.1.3). Catalysed by aldehyde dehydrogenase (NAD+): BKK79_02600, BKK79_05990; 2,5-dioxopentanoate dehydrogenase: BKK79_05385.
  5-Dehydro-4-deoxy-D-glucarate <=> 2-Hydroxy-3-oxopropanoate + Pyruvate. 5-Dehydro-4-deoxy-D-glucarate <=> Pyruvate + 2-Hydroxy-3-oxopropanoate (R02754, EC 4.1.2.20). Catalysed by 2-dehydro-3-deoxyglucarate aldolase: BKK79_31890.
  2-Hydroxy-3-oxopropanoate + Pyruvate <=> 2-Dehydro-3-deoxy-D-glucarate (R03277, EC 4.1.2.20). Catalysed by 2-dehydro-3-deoxyglucarate aldolase: BKK79_31890.
  D-Glucarate <=> 2-Dehydro-3-deoxy-D-glucarate. D-Glucarate <=> 2-Dehydro-3-deoxy-D-glucarate + H2O (R08056, EC 4.2.1.40). Catalysed by glucarate dehydratase: BKK79_05375.
  D-Galactarate <=> 5-Dehydro-4-deoxy-D-glucarate. D-Galactarate <=> 5-Dehydro-4-deoxy-D-glucarate + H2O (R05608, EC 4.2.1.42). Catalysed by galactarate dehydratase: BKK79_31855.

Name of this pathway: Ascorbate and aldarate metabolism - Cupriavidus sp. USMAA2-4
KEGG pathway cuu00053
Class: Metabolism > Carbohydrate metabolism
